Ubiquinone and other terpenoid-quinone biosynthesis in Lactococcus garvieae UNIUD074
Subsystem of AGORA2 Lactococcus garvieae UNIUD074, a genome-scale metabolic model of Lactococcus garvieae UNIUD074, version 2.01. It holds 16 reactions and 11 genes.
Reactions are grouped by the subsystem they have in other AGORA2 strains.

- 2-Demethylmenaquinol 8 + S-Adenosyl-L-methionine => S-Adenosyl-L-homocysteine + proton + Menaquinol 8 in the cytoplasm. S-adenosylmethione:2-demthylmenaquinole methyltransferase (menaquinone 8) (EC 2.1.1.163), no gene assigned. MetaNetX MNXR710.
- 2-Demethylmenaquinone 8 + S-Adenosyl-L-methionine <=> S-Adenosyl-L-homocysteine + proton + Menaquinone 8 in the cytoplasm. S-adenosylmethione:2-demthylmenaquinone methyltransferase (menaquinone 8), encoded by 1017266.3.1488.peg. MetaNetX MNXR68360.
- chorismate <=> Isochorismate in the cytoplasm. isochorismate synthase (EC 5.4.99.6), encoded by 1017266.3.1384.peg. MetaNetX MNXR3070.
- 2-Oxoglutarate + proton + Isochorismate => 2-Succinyl-5-enolpyruvyl-6-hydroxy-3-cyclohexene-1-carboxylate + Carbon dioxide in the cytoplasm. 2-succinyl-5-enolpyruvyl-6-hydroxy-3-cyclohexene-1-carboxylic-acid synthase (EC 2.2.1.9), encoded by 1017266.3.1385.peg. MetaNetX MNXR57284.
- 2-Succinyl-5-enolpyruvyl-6-hydroxy-3-cyclohexene-1-carboxylate => 2-Succinyl-6-hydroxy-2,4-cyclohexadiene-1-carboxylate + Pyruvate in the cytoplasm. 2-succinyl-6-hydroxy-2,4-cyclohexadiene-1-carboxylate synthase (EC 4.2.99.20), encoded by 1017266.3.1386.peg. MetaNetX MNXR57288.
- 2-Succinyl-6-hydroxy-2,4-cyclohexadiene-1-carboxylate => Water + o-Succinylbenzoate in the cytoplasm. O-succinylbenzoate-CoA synthase (EC 4.2.1.-), encoded by 1017266.3.1389.peg. MetaNetX MNXR4945.
- ATP + Coenzyme A + o-Succinylbenzoate => AMP + Diphosphate + O-Succinylbenzoyl-CoA in the cytoplasm. o-succinylbenzoate-CoA ligase (EC 6.2.1.26), encoded by 1017266.3.1388.peg. MetaNetX MNXR4944.
- proton + O-Succinylbenzoyl-CoA => 1,4-Dihydroxy-2-naphthoyl-CoA + Water in the cytoplasm. 1,4-dihydroxy-2-naphthoyl-CoA synthase, encoded by GEQ_RS0107275.
- 1,4-Dihydroxy-2-naphthoyl-CoA + Water => Coenzyme A + 1,4-Dihydroxy-2-naphthoate + proton in the cytoplasm. 1,4-dihydroxy-2-naphthoyl-CoA hydrolase, encoded by 1017266.3.1390.peg.
- 1,4-Dihydroxy-2-naphthoate + all-trans-Octaprenyl diphosphate => 2-Demethylmenaquinone 8 + Carbon dioxide + proton + Diphosphate in the cytoplasm. 1,4-dihydroxy-2-naphthoate octaprenyltransferase, encoded by 1017266.3.1295.peg or 1017266.3.1873.peg.
- O-Succinylbenzoyl-CoA => Coenzyme A + 1,4-Dihydroxy-2-naphthoate in the cytoplasm. naphthoate synthase (EC 4.1.3.36), encoded by 1017266.3.1387.peg. MetaNetX MNXR3857.
- 2-Octaprenyl-6-methoxyphenol + 2 ATP + 3 Water + Nicotinamide adenine dinucleotide => 2-Octaprenyl-6-methoxy-1,4-benzoquinol + 2 ADP + 3 proton + Nicotinamide adenine dinucleotide - reduced + 2 hydrogenphosphate in the cytoplasm. 2-octaprenyl-6-methoxyphenol hydroxylase (anaerobic) (EC 1.14.13.-), no gene assigned.
- 2-Octaprenyl-6-methoxy-1,4-benzoquinol + S-Adenosyl-L-methionine => 2-Octaprenyl-3-methyl-6-methoxy- 1,4-benzoquinol + S-Adenosyl-L-homocysteine + proton in the cytoplasm. 2-Octaprenyl-6-methoxy-benzoquinol methylase (EC 2.1.1.201), no gene assigned. MetaNetX MNXR69584.
- 2-Octaprenyl-3-methyl-6-methoxy- 1,4-benzoquinol + 2 ATP + 3 Water + Nicotinamide adenine dinucleotide => 2-Octaprenyl-3-methyl-5-hydroxy-6-methoxy-1,4-benzoquinol + 2 ADP + 3 proton + Nicotinamide adenine dinucleotide - reduced + 2 hydrogenphosphate in the cytoplasm. 2-Octaprenyl-3-methyl-6-methoxy-1,4-benzoquinol hydroxylase (anaerobic) (EC 1.14.13.-), no gene assigned. MetaNetX MNXR69587.
- 2-Octaprenyl-3-methyl-5-hydroxy-6-methoxy-1,4-benzoquinol + S-Adenosyl-L-methionine => S-Adenosyl-L-homocysteine + proton + Ubiquinol-8 in the cytoplasm. 3-Dimethylubiquinonol 3-methyltransferase (EC 2.1.1.64), no gene assigned. MetaNetX MNXR1632.
- 2-Octaprenylphenol + 2 ATP + 3 Water + Nicotinamide adenine dinucleotide => 2-Octaprenyl-6-hydroxyphenol + 2 ADP + 3 proton + Nicotinamide adenine dinucleotide - reduced + 2 hydrogenphosphate in the cytoplasm. 2-Octaprenylphenol hydroxylase (anaerobic), no gene assigned. MetaNetX MNXR3981.